SRR9220396.asm1 (Gibbons-Lab/2021_microbiome_course_data): Purine metabolism (De novo)
Organism: an organism or community that the file does not name
3 reactions and 4 genes.
The model file names no subsystems; reactions are grouped by the subsystem or pathway that their identifiers have in BiGG, VMH, KEGG or MetaCyc, so a group may be only a fragment of its pathway.

1. Phosphoribosylamine---glycine ligase, EC 6.3.4.13
   ATP + Glycine + 5-Phospho-beta-D-ribosylamine <=> ADP + N1-(5-Phospho-D-ribosyl)glycinamide + H+ + Phosphate  (cytosol)
   Genes: k141_192_62

2. Phosphoribosylformylglycinamidine cyclo-ligase, EC 6.3.3.1
   ATP + 2-(Formamido)-N1-(5-phospho-D-ribosyl)acetamidine => ADP + 5-amino-1-(5-phospho-D-ribosyl)imidazole + Phosphate + H+  (cytosol)
   Genes: k141_192_65

3. Phosphoribosylaminoimidazole carboxylase  ATP dependent
   5-amino-1-(5-phospho-D-ribosyl)imidazole + ATP + CO2 + H2O => 5-amino-1-(5-phospho-D-ribosyl)imidazole-4-carboxylate + ADP + 2 H+ + Phosphate  (cytosol)
   Genes: k141_192_73 and k141_192_74